De Novo Triacylglycerol Biosynthesis TG(18:4(6Z,9Z,12Z,15Z)/20:1(11Z)/20:5(5Z,8Z,11Z,14Z,17Z)) (SMP0091326, PW092346)

Organism: Rattus norvegicus
Category: Metabolic

Description
A triglyceride (TG, triacylglycerol, TAG, or triacylglyceride) is an ester derived from glycerol and three fatty acids. Triglycerides are the main constituents of body fat in humans and other animals, as well as vegetable fat. They are also present in the blood to enable the bidirectional transference of adipose fat and blood glucose from the liver, and are a major component of human skin oils (Wikipedia). De novo biosynthesis of triglycerides is also known as the phosphatidic acid pathway, and it is mainly associated with the liver and adipose tissue. All membrane-localized enzymes are coloured dark green in the image. First, dihydroxyacetone phosphate (or glycerone phosphate) from glycolysis is used by the cytosolic enzyme glycerol-3-phosphate dehydrogenase [NAD(+)] to synthesize sn-glycerol 3-phosphate. Second, the mitochondrial outer membrane enzyme glycerol-3-phosphate acyltransferase esterifies an acyl-group to the sn-1 position of sn-glycerol 3-phosphate to form 1-acyl-sn-glycerol 3-phosphate (lysophosphatidic acid or LPA). The next three steps are localized to the endoplasmic reticulum membrane. The enzyme 1-acyl-sn-glycerol-3-phosphate acyltransferase converts LPA into phosphatidic acid (1,2-diacyl-sn-glycerol 3-phosphate) by esterifying an acyl-group to the sn-2 position of the glycerol backbone. Next, magnesium-dependent phosphatidate phosphatase catalyzes the conversion of phosphatidic acid into diacylglycerol. Last, the enzyme diacylglycerol O-acyltransferase synthesizes triacylglycerol from diacylglycerol and a fatty acyl-CoA.

Reactions
1. NADH + Dihydroxyacetone phosphate + Hydrogen Ion => NAD + Glycerol 3-phosphate; catalyst: Glycerol-3-phosphate dehydrogenase [NAD(+)], cytoplasmic (Gpd1l)
2. Glycerol 3-phosphate + Stearidonoyl-CoA => Coenzyme A + LPA(18:4(6Z,9Z,12Z,15Z)/0:0); catalyst: Glycerol-3-phosphate acyltransferase 2, mitochondrial (Gpat2)
3. Transport: LPA(18:4(6Z,9Z,12Z,15Z)/0:0) [Mitochondrial Outer Membrane] => LPA(18:4(6Z,9Z,12Z,15Z)/0:0) [Endoplasmic Reticulum Membrane]
4. Gondoyl-CoA + LPA(18:4(6Z,9Z,12Z,15Z)/0:0) => Coenzyme A + PA(18:4(6Z,9Z,12Z,15Z)/20:1(11Z)); catalyst: 1-acylglycerol-3-phosphate O-acyltransferase 1
5. Water + PA(18:4(6Z,9Z,12Z,15Z)/20:1(11Z)) => DG(18:4(6Z,9Z,12Z,15Z)/20:1(11Z)/0:0) + Phosphate; catalyst: Lipin 2
6. Eicosapentaenoyl-CoA + DG(18:4(6Z,9Z,12Z,15Z)/20:1(11Z)/0:0) => Coenzyme A + TG(18:4(6Z,9Z,12Z,15Z)/20:1(11Z)/20:5(5Z,8Z,11Z,14Z,17Z)); catalyst: Diacylglycerol O-acyltransferase (Dgat1)

Linked pathways
Glycolysis via Dihydroxyacetone phosphate

Proteins
Glycerol-3-phosphate dehydrogenase [NAD(+)] (Gpd1l, D3ZAP9); Glycerol-3-phosphate acyltransferase 2, mitochondrial (Gpat2, D3ZI76); 1-acylglycerol-3-phosphate O-acyltransferase 1; Lipin 2; Diacylglycerol O-acyltransferase 1 (Dgat1, Q9ERM3)

Metabolites
Coenzyme A; DG(18:4(6Z,9Z,12Z,15Z)/20:1(11Z)/0:0); Dihydroxyacetone phosphate; Eicosapentaenoyl-CoA; Glycerol 3-phosphate; Gondoyl-CoA; Hydrogen Ion; LPA(18:4(6Z,9Z,12Z,15Z)/0:0); NAD; NADH; PA(18:4(6Z,9Z,12Z,15Z)/20:1(11Z)); Phosphate; Stearidonoyl-CoA; TG(18:4(6Z,9Z,12Z,15Z)/20:1(11Z)/20:5(5Z,8Z,11Z,14Z,17Z)); Water